Porphyrin metabolism - Enterobacter sp. 638
KEGG pathway ent00860
Organism: Enterobacter sp. 638 (Prokaryotes > Bacteria > Enterobacteria > Enterobacter)
Projected from a reference pathway through KEGG orthologs, so not all of it need apply to this organism.
Class: Metabolism > Metabolism of cofactors and vitamins

Porphyrins are a group of chemical compounds with the backbone ring structure consisting of four linked pyrrole units. Metal complexes of porphyrins, as well as those of corrinoids with the one-carbon shorter ring structure, play important biological roles. They include iron-containing heme, magnesium-containing chlorophyll, nickel-containing coenzyme F430 and cobalt-containing cobamide (such as vitamin B12 coenzyme) as shown in this map.

Heme biosynthesis, plants and bacteria, glutamate => heme (module M00121, complete in this genome):
1) L-Glutamate => L-Glutamyl-tRNA(Glu). tRNA(Glu) + L-Glutamate + ATP <=> L-Glutamyl-tRNA(Glu) + Diphosphate + AMP (R05578, EC 6.1.1.17). Catalysed by glutamyl-tRNA synthetase: Ent638_2931.
2) L-Glutamyl-tRNA(Glu) => (S)-4-Amino-5-oxopentanoate. L-Glutamyl-tRNA(Glu) + NADPH + H+ <=> (S)-4-Amino-5-oxopentanoate + tRNA(Glu) + NADP+ (R04109, EC 1.2.1.70). Catalysed by glutamyl-tRNA reductase: Ent638_2338.
3) (S)-4-Amino-5-oxopentanoate => 5-Aminolevulinate. 5-Aminolevulinate <=> (S)-4-Amino-5-oxopentanoate (R02272, EC 5.4.3.8). Catalysed by glutamate-1-semialdehyde 2,1-aminomutase: Ent638_0694.
4) 5-Aminolevulinate => Porphobilinogen. 2 5-Aminolevulinate <=> Porphobilinogen + 2 H2O (R00036, EC 4.2.1.24). Catalysed by porphobilinogen synthase: Ent638_0843.
5) Porphobilinogen => Hydroxymethylbilane. 4 Porphobilinogen + H2O <=> Hydroxymethylbilane + 4 Ammonia (R00084, EC 2.5.1.61). Catalysed by hydroxymethylbilane synthase: Ent638_3987.
6) Hydroxymethylbilane => Uroporphyrinogen III. Hydroxymethylbilane <=> Uroporphyrinogen III + H2O (R03165, EC 4.2.1.75). Catalysed by uroporphyrinogen-III synthase: Ent638_3988.
7) Uroporphyrinogen III => Coproporphyrinogen III. Uroporphyrinogen III <=> Coproporphyrinogen III + 4 CO2 (R03197, EC 4.1.1.37). Catalysed by uroporphyrinogen decarboxylase: Ent638_0210.
8) Coproporphyrinogen III => Protoporphyrinogen IX. Coproporphyrinogen III + Oxygen <=> Protoporphyrinogen IX + 2 CO2 + 2 H2O (R03220, EC 1.3.3.3). Catalysed by coproporphyrinogen III oxidase: Ent638_2957. Alternatively: Coproporphyrinogen III + 2 S-Adenosyl-L-methionine <=> Protoporphyrinogen IX + 2 CO2 + 2 L-Methionine + 2 5'-Deoxyadenosine (R06895, EC 1.3.98.3). Catalysed by oxygen-independent coproporphyrinogen III oxidase: Ent638_4099.
9) Protoporphyrinogen IX => Protoporphyrin. Protoporphyrinogen IX + 3 Quinone <=> Protoporphyrin + 3 Hydroquinone (R09489, EC 1.3.5.3). Catalysed by menaquinone-dependent protoporphyrinogen oxidase: Ent638_3945.
10) Protoporphyrin => Heme. Protoporphyrin + Fe2+ <=> Heme + 2 H+ (R00310, EC 4.98.1.1). Catalysed by protoporphyrin/coproporphyrin ferrochelatase: Ent638_0955.

Siroheme biosynthesis, glutamyl-tRNA => siroheme (module M00846, complete in this genome):
1) L-Glutamyl-tRNA(Glu) => (S)-4-Amino-5-oxopentanoate. Reaction R04109 (Ent638_2338), as in step 2 of module M00121.
2) (S)-4-Amino-5-oxopentanoate => 5-Aminolevulinate. Reaction R02272 (Ent638_0694), as in step 3 of module M00121.
3) 5-Aminolevulinate => Porphobilinogen. Reaction R00036 (Ent638_0843), as in step 4 of module M00121.
4) Porphobilinogen => Hydroxymethylbilane. Reaction R00084 (Ent638_3987), as in step 5 of module M00121.
5) Hydroxymethylbilane => Uroporphyrinogen III. Reaction R03165 (Ent638_3988), as in step 6 of module M00121.
6) Uroporphyrinogen III => Precorrin 2. 2 S-Adenosyl-L-methionine + Uroporphyrinogen III <=> 2 S-Adenosyl-L-homocysteine + Precorrin 2 (R03194, EC 2.1.1.107). Catalysed by uroporphyrin-III C-methyltransferase / precorrin-2 dehydrogenase / sirohydrochlorin ferrochelatase: Ent638_3796; uroporphyrin-III C-methyltransferase: Ent638_3989.
7) Precorrin 2 => Sirohydrochlorin. Precorrin 2 + NAD+ <=> Sirohydrochlorin + NADH + H+ (R03947, EC 1.3.1.76). Catalysed by uroporphyrin-III C-methyltransferase / precorrin-2 dehydrogenase / sirohydrochlorin ferrochelatase: Ent638_3796.
8) Sirohydrochlorin => Siroheme. Siroheme + 2 H+ <=> Fe2+ + Sirohydrochlorin (R02864, EC 4.99.1.4). Catalysed by uroporphyrin-III C-methyltransferase / precorrin-2 dehydrogenase / sirohydrochlorin ferrochelatase: Ent638_3796.

Further reactions:
- Cob(II)yrinate a,c diamide => Adenosyl cobyrinate a,c diamide. 2 ATP + 2 Cob(II)yrinate a,c diamide + [Reduced NADPH---hemoprotein reductase] <=> 2 Triphosphate + 2 Adenosyl cobyrinate a,c diamide + [Oxidized NADPH---hemoprotein reductase] (R12184, EC 2.5.1.17). Catalysed by cob(I)alamin adenosyltransferase: Ent638_2200.
- Coproporphyrin III => Fe-coproporphyrin III. Fe-coproporphyrin III + 2 H+ <=> Coproporphyrin III + Fe2+ (R11329, EC 4.99.1.9). Catalysed by protoporphyrin/coproporphyrin ferrochelatase: Ent638_0955.
- Cob(I)yrinate a,c diamide => Adenosyl cobyrinate a,c diamide. Cob(I)yrinate a,c diamide + ATP <=> Adenosyl cobyrinate a,c diamide + Triphosphate (R05220, EC 2.5.1.17). Catalysed by cob(I)alamin adenosyltransferase: Ent638_2200.
- Uroporphyrinogen I => Coproporphyrinogen I. Uroporphyrinogen I <=> Coproporphyrinogen I + 4 CO2 (R04972, EC 4.1.1.37). Catalysed by uroporphyrinogen decarboxylase: Ent638_0210.
- Fe2+ => Fe3+. Oxygen + 4 Fe2+ + 4 H+ <=> 4 Fe3+ + 2 H2O (R00078, EC 1.16.3.1). Catalysed by bacterioferritin: Ent638_3754.
- Heme => Heme O. Heme + H2O + trans,trans-Farnesyl diphosphate <=> Heme O + Diphosphate (R07411, EC 2.5.1.141). Catalysed by heme o synthase: Ent638_0895.
- Cob(I)alamin => Cobamide coenzyme. ATP + Cob(I)alamin <=> Triphosphate + Cobamide coenzyme (R01492, EC 2.5.1.17). Catalysed by cob(I)alamin adenosyltransferase: Ent638_2200.
- Cobinamide => Adenosyl cobinamide. ATP + Cobinamide <=> Triphosphate + Adenosyl cobinamide (R07268, EC 2.5.1.17). Catalysed by cob(I)alamin adenosyltransferase: Ent638_2200.

Modules complete in this genome:
- Heme biosynthesis, plants and bacteria, glutamate => heme (M00121)
- Siroheme biosynthesis, glutamyl-tRNA => siroheme (M00846)
